Organism: Bos taurus
Category: Metabolite Pathway / Metabolic
Propagated by homology from SMP0021605

Summary:
A triglyceride (TG, triacylglycerol, TAG, or triacylglyceride) is an ester derived from glycerol and three fatty acids. Triglycerides are the main constituents of body fat in humans and other animals, as well as vegetable fat. They are also present in the blood to enable the bidirectional transference of adipose fat and blood glucose from the liver, and are a major component of human skin oils (Wikipedia). De novo biosynthesis of triglycerides is also known as the phosphatidic acid pathway, and it is mainly associated with the liver and adipose tissue. All membrane-localized enzymes are coloured dark green in the image. First, dihydroxyacetone phosphate (or glycerone phosphate) from glycolysis is used by the cytosolic enzyme glycerol-3-phosphate dehydrogenase [NAD(+)] to synthesize sn-glycerol 3-phosphate. Second, the mitochondrial outer membrane enzyme glycerol-3-phosphate acyltransferase esterifies an acyl-group to the sn-1 position of sn-glycerol 3-phosphate to form 1-acyl-sn-glycerol 3-phosphate (lysophosphatidic acid or LPA). The next three steps are localized to the endoplasmic reticulum membrane. The enzyme 1-acyl-sn-glycerol-3-phosphate acyltransferase converts LPA into phosphatidic acid (1,2-diacyl-sn-glycerol 3-phosphate) by esterifying an acyl-group to the sn-2 position of the glycerol backbone. Next, magnesium-dependent phosphatidate phosphatase catalyzes the conversion of phosphatidic acid into diacylglycerol. Last, the enzyme diacylglycerol O-acyltransferase synthesizes triacylglycerol from diacylglycerol and a fatty acyl-CoA.

Reactions:
1. NADH + Dihydroxyacetone phosphate + Hydrogen Ion => NAD + Glycerol 3-phosphate; catalysed by Glycerol-3-phosphate dehydrogenase [NAD(+)], cytoplasmic (GPD1)
2. Palmitoleyl-CoA + Glycerol 3-phosphate => Coenzyme A + LPA(16:1(9Z)/0:0); catalysed by Dihydroxyacetone phosphate acyltransferase (GNPAT)
3. Transport: LPA(16:1(9Z)/0:0) [Mitochondrial Outer Membrane] => LPA(16:1(9Z)/0:0) [Endoplasmic Reticulum Membrane]
4. LPA(16:1(9Z)/0:0) + Eicosatetraenoyl-CoA => Coenzyme A + PA(16:1(9Z)/20:4(8Z,11Z,14Z,17Z)); catalysed by 1-acyl-sn-glycerol-3-phosphate acyltransferase alpha (AGPAT1)
5. Water + PA(16:1(9Z)/20:4(8Z,11Z,14Z,17Z)) => DG(16:1(9Z)/20:4(8Z,11Z,14Z,17Z)/0:0) + Phosphate; catalysed by Lipin 1 (LPIN1)
6. Eicosapentaenoyl-CoA + DG(16:1(9Z)/20:4(8Z,11Z,14Z,17Z)/0:0) => TG(16:1(9Z)/20:4(8Z,11Z,14Z,17Z)/20:5(5Z,8Z,11Z,14Z,17Z)) + Coenzyme A; catalysed by Diacylglycerol O-acyltransferase 1 (DGAT1)

Linked pathways:
Glycolysis via Dihydroxyacetone phosphate

Proteins:
Glycerol-3-phosphate dehydrogenase [NAD(+)], cytoplasmic (GPD1, Q5EA88); Dihydroxyacetone phosphate acyltransferase (GNPAT, A4IF87); Lipin 1 (LPIN1, E1BPE8); Diacylglycerol O-acyltransferase 1 (DGAT1, Q8MK44); 1-acyl-sn-glycerol-3-phosphate acyltransferase alpha (AGPAT1, Q95JH2)

Metabolites:
Coenzyme A; DG(16:1(9Z)/20:4(8Z,11Z,14Z,17Z)/0:0); Dihydroxyacetone phosphate; Eicosapentaenoyl-CoA; Eicosatetraenoyl-CoA; Glycerol 3-phosphate; Hydrogen Ion; LPA(16:1(9Z)/0:0); NAD; NADH; PA(16:1(9Z)/20:4(8Z,11Z,14Z,17Z)); Palmitoleyl-CoA; Phosphate; TG(16:1(9Z)/20:4(8Z,11Z,14Z,17Z)/20:5(5Z,8Z,11Z,14Z,17Z)); Water

References:
PMID 8944226, PMID 16305752, PMID 11860120, PMID 19393038, PMID 11827942, PMID 12077321

Pathway: De Novo Triacylglycerol Biosynthesis TG(16:1(9Z)/20:4(8Z,11Z,14Z,17Z)/20:5(5Z,8Z,11Z,14Z,17Z)) (SMP0074482, PW075498)